# Glutathione metabolism - Arthrobacter sp. Hiyo4
KEGG pathway arty00480
Organism: Arthrobacter sp. Hiyo4 (Prokaryotes > Bacteria > Actinomycetota > Arthrobacter)
Genes are placed on KEGG's reference pathway by orthology. The organism may not use every step.
Class: Metabolism > Metabolism of other amino acids

[Reactions]
  L-Glutamate => gamma-L-Glutamyl-L-cysteine. ATP + L-Glutamate + L-Cysteine <=> ADP + Orthophosphate + gamma-L-Glutamyl-L-cysteine (R00894, EC 6.3.2.2). Catalysed by glutamate---cysteine ligase / carboxylate-amine ligase: AHiyo4_10630, AHiyo4_35450, AHiyo4_48220.
  5-Oxoproline => L-Glutamate. ATP + 5-Oxoproline + 2 H2O <=> ADP + Orthophosphate + L-Glutamate (R00251, EC 3.5.2.9). Catalysed by 5-oxoprolinase (ATP-hydrolysing) subunit A: AHiyo4_01250, AHiyo4_04330.
  Glutathione => Glutathione disulfide. Hydrogen peroxide + 2 Glutathione <=> Glutathione disulfide + 2 H2O (R00274, EC 1.11.1.9). Catalysed by glutathione peroxidase: AHiyo4_06250.
  Cys-Gly => Glycine + L-Cysteine. Cys-Gly + H2O <=> L-Cysteine + Glycine (R00899, EC 3.4.11.1, 3.4.11.2). Catalysed by leucyl aminopeptidase: AHiyo4_19600; aminopeptidase N: AHiyo4_23690.
  R-S-Cysteinylglycine => S-Substituted L-cysteine + Glycine. R-S-Cysteinylglycine + H2O <=> S-Substituted L-cysteine + Glycine (R04951, EC 3.4.11.1, 3.4.11.2). Catalysed by leucyl aminopeptidase: AHiyo4_19600; aminopeptidase N: AHiyo4_23690.
  NADP+ => NADPH. 6-Phospho-D-gluconate + NADP+ <=> D-Ribulose 5-phosphate + CO2 + NADPH + H+ (R01528, EC 1.1.1.44). Catalysed by 6-phosphogluconate dehydrogenase: AHiyo4_00460, AHiyo4_28730.
  NADP+ => NADPH. beta-D-Glucose 6-phosphate + NADP+ <=> D-Glucono-1,5-lactone 6-phosphate + NADPH + H+ (R02736, EC 1.1.1.363, 1.1.1.49). Catalysed by glucose-6-phosphate 1-dehydrogenase: AHiyo4_23110, AHiyo4_29260.
